1,4-dichlorobenzene degradation in an organism or community that the file does not name
Subsystem of Rectum.out.p_ctg.gfa.seq.fa.len.circular.fa.122 (ParkinsonLab/ChickenGIT_modeling), a genome-scale metabolic model of an organism or community that the file does not name. It holds 3 reactions and 1 gene.

- H+ + NADH + Maleylacetate → NAD + 3-Oxoadipate in the cytosol. 3-oxoadipate:NAD+ oxidoreductase (EC 1.3.1.32), encoded by Rectum_out_p_ctg_gfa_seq_fa_len_circular_1019303_1017888.
- H+ + NADPH + Maleylacetate → NADP + 3-Oxoadipate in the cytosol. 3-oxoadipate:NADP+ oxidoreductase (EC 1.3.1.32), encoded by Rectum_out_p_ctg_gfa_seq_fa_len_circular_1019303_1017888.
- H+ + NADH + 5-Methylmaleylacetate → NAD + 2-Methyl-3-oxoadipate in the cytosol. maleylacetate reductase (EC 1.3.1.32), encoded by Rectum_out_p_ctg_gfa_seq_fa_len_circular_1019303_1017888.